AGORA2 Streptococcus agalactiae GB00557: Fatty acid synthesis
Organism: Streptococcus agalactiae GB00557
120 reactions and 9 genes.

1. 10-methyl-undecanoyl-ACPmalonyl-[acyl-carrier-protein] C-acyltransferase (decarboxylating), EC 2.3.1.41
   10-methyl-undecanoyl-ACP + proton + Malonyl-[acyl-carrier protein] => 12-methyl-3-oxo-tridecanoyl-ACP + acyl carrier protein + Carbon dioxide  (cytosol)
   Genes: SAG0329_RS116530 and (SAG0329_RS116555 or SAG0329_RS118555)
   MetaNetX MNXR47572

2. 12-methyl-3-oxo-tridecanoyl-ACPNADP+ oxidoreductase, EC 1.1.1.100
   12-methyl-3-oxo-tridecanoyl-ACP + proton + Nicotinamide adenine dinucleotide phosphate - reduced <=> 12-methyl-3-hydroxy-tridecanoyl-ACP + Nicotinamide adenine dinucleotide phosphate  (cytosol)
   Genes: SAG0329_RS116550 or SAG0329_RS118520
   MetaNetX MNXR27700

3. 12-methyl-tridecanoyl-ACPmalonyl-[acyl-carrier-protein] C-acyltransferase (decarboxylating), EC 2.3.1.41
   12-methyl-tridecanoyl-ACP + proton + Malonyl-[acyl-carrier protein] => 14-methyl-3-oxo-pentadecanoyl-ACP + acyl carrier protein + Carbon dioxide  (cytosol)
   Genes: (SAG0329_RS116555 or SAG0329_RS118555) and SAG0329_RS116530
   MetaNetX MNXR47573

4. 14-methyl-3-oxo-pentadecanoyl-ACPNADP+ oxidoreductase, EC 1.1.1.100
   14-methyl-3-oxo-pentadecanoyl-ACP + proton + Nicotinamide adenine dinucleotide phosphate - reduced <=> 14-methyl-3-hydroxy-pentadecanoyl-ACP + Nicotinamide adenine dinucleotide phosphate  (cytosol)
   Genes: SAG0329_RS118520 or SAG0329_RS116550
   MetaNetX MNXR27704

5. 2-methylpropionyl-ACPmalonyl-[acyl-carrier-protein] C-acyltransferase (decarboxylating), EC 2.3.1.41
   2-methylpropionyl-ACP,isobutyryl-ACP + proton + Malonyl-[acyl-carrier protein] => 4-methyl-3-oxo-pentanoyl-ACP + acyl carrier protein + Carbon dioxide  (cytosol)
   Genes: SAG0329_RS116530 and (SAG0329_RS116555 or SAG0329_RS118555)
   MetaNetX MNXR47568

6. 4-methyl-3-oxo-pentanoyl-ACPNADP+ oxidoreductase, EC 1.1.1.100
   4-methyl-3-oxo-pentanoyl-ACP + proton + Nicotinamide adenine dinucleotide phosphate - reduced <=> 4-methyl-3-hydroxy-pentanoyl-ACP + Nicotinamide adenine dinucleotide phosphate  (cytosol)
   Genes: SAG0329_RS118520 or SAG0329_RS116550
   MetaNetX MNXR27684

7. 3-methylbutanoyl-ACPmalonyl-[acyl-carrier-protein] C-acyltransferase (decarboxylating), EC 2.3.1.41
   3-methylbutanoyl-ACP,isovaleryl-ACP + proton + Malonyl-[acyl-carrier protein] => 5-methyl-3-oxo-hexanoyl-ACP + acyl carrier protein + Carbon dioxide  (cytosol)
   Genes: SAG0329_RS116530 and (SAG0329_RS116555 or SAG0329_RS118555)
   MetaNetX MNXR47561

8. 5-methyl-3-oxo-hexanoyl-ACPNADP+ oxidoreductase, EC 1.1.1.100
   5-methyl-3-oxo-hexanoyl-ACP + proton + Nicotinamide adenine dinucleotide phosphate - reduced <=> 5-methyl-3-hydroxy-hexanoyl-ACP + Nicotinamide adenine dinucleotide phosphate  (cytosol)
   Genes: SAG0329_RS116550 or SAG0329_RS118520
   MetaNetX MNXR27659

9. 5-methyl-3-hydroxy-hexanoyl-ACP hydro-lyase, EC 4.2.1.59
   5-methyl-3-hydroxy-hexanoyl-ACP => 5-methyl-trans-hex-2-enoyl-ACP + Water  (cytosol)
   MetaNetX MNXR27660

10. 5-methyl-trans-hex-2-enoyl-ACPNAD+ oxidoreductase (A-specific), EC 1.3.1.9
   5-methyl-trans-hex-2-enoyl-ACP + proton + Nicotinamide adenine dinucleotide - reduced => 5-methyl-hexanoyl-ACP + Nicotinamide adenine dinucleotide  (cytosol)
   MetaNetX MNXR27713

11. 5-methyl-hexanoyl-ACPmalonyl-[acyl-carrier-protein] C-acyltransferase (decarboxylating), EC 2.3.1.41
   5-methyl-hexanoyl-ACP + proton + Malonyl-[acyl-carrier protein] => 7-methyl-3-oxo-octanoyl-ACP + acyl carrier protein + Carbon dioxide  (cytosol)
   Genes: (SAG0329_RS116555 or SAG0329_RS118555) and SAG0329_RS116530
   MetaNetX MNXR47562

12. 7-methyl-3-oxo-octanoyl-ACPNADP+ oxidoreductase, EC 1.1.1.100
   7-methyl-3-oxo-octanoyl-ACP + proton + Nicotinamide adenine dinucleotide phosphate - reduced <=> 7-methyl-3-hydroxy-octanoyl-ACP + Nicotinamide adenine dinucleotide phosphate  (cytosol)
   Genes: SAG0329_RS116550 or SAG0329_RS118520
   MetaNetX MNXR27663

13. 7-methyl-3-hydroxy-octanoyl-ACP hydro-lyase, EC 4.2.1.59
   7-methyl-3-hydroxy-octanoyl-ACP => 7-methyl-trans-oct-2-enoyl-ACP + Water  (cytosol)
   MetaNetX MNXR27664

14. 7-methyl-trans-oct-2-enoyl-ACPNAD+ oxidoreductase (A-specific), EC 1.3.1.9
   7-methyl-trans-oct-2-enoyl-ACP + proton + Nicotinamide adenine dinucleotide - reduced => 7-methyl-octanoyl-ACP + Nicotinamide adenine dinucleotide  (cytosol)
   MetaNetX MNXR27714

15. 7-methyl-octanoyl-ACPmalonyl-[acyl-carrier-protein] C-acyltransferase (decarboxylating), EC 2.3.1.41
   7-methyl-octanoyl-ACP + proton + Malonyl-[acyl-carrier protein] => 9-methyl-3-oxo-decanoyl-ACP + acyl carrier protein + Carbon dioxide  (cytosol)
   Genes: (SAG0329_RS116555 or SAG0329_RS118555) and SAG0329_RS116530
   MetaNetX MNXR47563

16. 9-methyl-3-oxo-decanoyl-ACPNADP+ oxidoreductase, EC 1.1.1.100
   9-methyl-3-oxo-decanoyl-ACP + proton + Nicotinamide adenine dinucleotide phosphate - reduced <=> 9-methyl-3-hydroxy-decanoyl-ACP + Nicotinamide adenine dinucleotide phosphate  (cytosol)
   Genes: SAG0329_RS116550 or SAG0329_RS118520
   MetaNetX MNXR27667

17. 9-methyl-3-hydroxy-decanoyl-ACP hydro-lyase, EC 4.2.1.59
   9-methyl-3-hydroxy-decanoyl-ACP => 9-methyl-trans-dec-2-enoyl-ACP + Water  (cytosol)
   MetaNetX MNXR27668

18. 9-methyl-trans-dec-2-enoyl-ACPNAD+ oxidoreductase (A-specific), EC 1.3.1.9
   9-methyl-trans-dec-2-enoyl-ACP + proton + Nicotinamide adenine dinucleotide - reduced => 9-methyl-decanoyl-ACP + Nicotinamide adenine dinucleotide  (cytosol)
   MetaNetX MNXR27715

19. 9-methyl-decanoyl-ACPmalonyl-[acyl-carrier-protein] C-acyltransferase (decarboxylating), EC 2.3.1.41
   9-methyl-decanoyl-ACP + proton + Malonyl-[acyl-carrier protein] => 11-methyl-3-oxo-dodecanoyl-ACP + acyl carrier protein + Carbon dioxide  (cytosol)
   Genes: SAG0329_RS116530 and (SAG0329_RS116555 or SAG0329_RS118555)
   MetaNetX MNXR47564

20. 11-methyl-3-oxo-dodecanoyl-ACPNADP+ oxidoreductase, EC 1.1.1.100
   11-methyl-3-oxo-dodecanoyl-ACP + proton + Nicotinamide adenine dinucleotide phosphate - reduced <=> 11-methyl-3-hydroxy-dodecanoyl-ACP + Nicotinamide adenine dinucleotide phosphate  (cytosol)
   Genes: SAG0329_RS118520 or SAG0329_RS116550
   MetaNetX MNXR27671

21. 11-methyl-3-hydroxy-dodecanoyl-ACP hydro-lyase, EC 4.2.1.59
   11-methyl-3-hydroxy-dodecanoyl-ACP => 11-methyl-trans-dodec-2-enoyl-ACP + Water  (cytosol)
   MetaNetX MNXR27672

22. 11-methyl-trans-dodec-2-enoyl-ACPNAD+ oxidoreductase (A-specific), EC 1.3.1.9
   11-methyl-trans-dodec-2-enoyl-ACP + proton + Nicotinamide adenine dinucleotide - reduced => 11-methyl-dodecanoyl-ACP + Nicotinamide adenine dinucleotide  (cytosol)
   MetaNetX MNXR27716

23. 11-methyl-dodecanoyl-ACPmalonyl-[acyl-carrier-protein] C-acyltransferase (decarboxylating), EC 2.3.1.41
   11-methyl-dodecanoyl-ACP + proton + Malonyl-[acyl-carrier protein] => 13-methyl-3-oxo-tetra-decanoyl-ACP + acyl carrier protein + Carbon dioxide  (cytosol)
   Genes: SAG0329_RS116530 and (SAG0329_RS118555 or SAG0329_RS116555)
   MetaNetX MNXR47565

24. 13-methyl-3-oxo-tetra-decanoyl-ACPNADP+ oxidoreductase, EC 1.1.1.100
   13-methyl-3-oxo-tetra-decanoyl-ACP + proton + Nicotinamide adenine dinucleotide phosphate - reduced <=> 13-methyl-3-hydroxy-tetra-decanoyl-ACP + Nicotinamide adenine dinucleotide phosphate  (cytosol)
   Genes: SAG0329_RS116550 or SAG0329_RS118520
   MetaNetX MNXR27675

25. 13-methyl-3-hydroxy-tetra-decanoyl-ACP hydro-lyase, EC 4.2.1.59
   13-methyl-3-hydroxy-tetra-decanoyl-ACP => 13-methyl-trans-tetra-dec-2-enoyl-ACP + Water  (cytosol)
   MetaNetX MNXR27676

26. 13-methyl-trans-tetra-dec-2-enoyl-ACPNAD+ oxidoreductase (A-specific), EC 1.3.1.9
   13-methyl-trans-tetra-dec-2-enoyl-ACP + proton + Nicotinamide adenine dinucleotide - reduced => 13-methyl-tetra-decanoyl-ACP + Nicotinamide adenine dinucleotide  (cytosol)
   MetaNetX MNXR27717

27. 13-methyl-tetra-decanoyl-ACPmalonyl-[acyl-carrier-protein] C-acyltransferase (decarboxylating), EC 2.3.1.41
   13-methyl-tetra-decanoyl-ACP + proton + Malonyl-[acyl-carrier protein] => 15-methyl-3-oxo-hexa-decanoyl-ACP + acyl carrier protein + Carbon dioxide  (cytosol)
   Genes: (SAG0329_RS118555 or SAG0329_RS116555) and SAG0329_RS116530
   MetaNetX MNXR47566

28. 15-methyl-3-oxo-hexa-decanoyl-ACPNADP+ oxidoreductase, EC 1.1.1.100
   15-methyl-3-oxo-hexa-decanoyl-ACP + proton + Nicotinamide adenine dinucleotide phosphate - reduced <=> 15-methyl-3-hydroxy-hexa-decanoyl-ACP + Nicotinamide adenine dinucleotide phosphate  (cytosol)
   Genes: SAG0329_RS116550 or SAG0329_RS118520
   MetaNetX MNXR27679

29. 15-methyl-3-hydroxy-hexa-decanoyl-ACP hydro-lyase, EC 4.2.1.59
   15-methyl-3-hydroxy-hexa-decanoyl-ACP => 15-methyl-trans-hexa-dec-2-enoyl-ACP + Water  (cytosol)
   MetaNetX MNXR27680

30. 15-methyl-trans-hexa-dec-2-enoyl-ACPNAD+ oxidoreductase (A-specific), EC 1.3.1.9
   15-methyl-trans-hexa-dec-2-enoyl-ACP + proton + Nicotinamide adenine dinucleotide - reduced => 15-methyl-hexa-decanoyl-ACP + Nicotinamide adenine dinucleotide  (cytosol)
   MetaNetX MNXR27718

31. 4-methyl-3-oxo-hexanoyl-ACPmalonyl-[acyl-carrier-protein] C-acyltransferase (decarboxylating), EC 2.3.1.41
   2-methylbutanoyl-ACP,2-methylbutyryl-ACP + proton + Malonyl-[acyl-carrier protein] => 4-methyl-3-oxo-hexanoyl-ACP + acyl carrier protein + Carbon dioxide  (cytosol)
   Genes: (SAG0329_RS116555 or SAG0329_RS118555) and SAG0329_RS116530
   MetaNetX MNXR47554

32. 4-methyl-3-oxo-hexanoyl-ACPNADP+ oxidoreductase, EC 1.1.1.100
   4-methyl-3-oxo-hexanoyl-ACP + proton + Nicotinamide adenine dinucleotide phosphate - reduced <=> 4-methyl-3-hydroxy-hexanoyl-ACP + Nicotinamide adenine dinucleotide phosphate  (cytosol)
   Genes: SAG0329_RS118520 or SAG0329_RS116550
   MetaNetX MNXR27634

33. 4-methyl-3-hydroxy-hexanoyl-ACP hydro-lyase, EC 4.2.1.59
   4-methyl-3-hydroxy-hexanoyl-ACP => 4-methyl-trans-hex-2-enoyl-ACP + Water  (cytosol)
   MetaNetX MNXR27635

34. 4-methyl-trans-hex-2-enoyl-ACPNAD+ oxidoreductase (A-specific), EC 1.3.1.9
   4-methyl-trans-hex-2-enoyl-ACP + proton + Nicotinamide adenine dinucleotide - reduced => 4-methyl-hexanoyl-ACP + Nicotinamide adenine dinucleotide  (cytosol)
   MetaNetX MNXR27707

35. 4-methyl-hexanoyl-ACPmalonyl-[acyl-carrier-protein] C-acyltransferase (decarboxylating), EC 2.3.1.41
   4-methyl-hexanoyl-ACP + proton + Malonyl-[acyl-carrier protein] => 6-methyl-3-oxo-octanoyl-ACP + acyl carrier protein + Carbon dioxide  (cytosol)
   Genes: SAG0329_RS116530 and (SAG0329_RS116555 or SAG0329_RS118555)
   MetaNetX MNXR47555

36. 6-methyl-3-oxo-octanoyl-ACPNADP+ oxidoreductase, EC 1.1.1.100
   6-methyl-3-oxo-octanoyl-ACP + proton + Nicotinamide adenine dinucleotide phosphate - reduced <=> 6-methyl-3-hydroxy-octanoyl-ACP + Nicotinamide adenine dinucleotide phosphate  (cytosol)
   Genes: SAG0329_RS118520 or SAG0329_RS116550
   MetaNetX MNXR27638

37. 6-methyl-3-hydroxy-octanoyl-ACP hydro-lyase, EC 4.2.1.59
   6-methyl-3-hydroxy-octanoyl-ACP => 6-methyl-trans-oct-2-enoyl-ACP + Water  (cytosol)
   MetaNetX MNXR27639

38. 6-methyl-trans-oct-2-enoyl-ACPNAD+ oxidoreductase (A-specific), EC 1.3.1.9
   6-methyl-trans-oct-2-enoyl-ACP + proton + Nicotinamide adenine dinucleotide - reduced => 6-methyl-octanoyl-ACP + Nicotinamide adenine dinucleotide  (cytosol)
   MetaNetX MNXR27708

39. 6-methyl-octanoyl-ACPmalonyl-[acyl-carrier-protein] C-acyltransferase (decarboxylating), EC 2.3.1.41
   6-methyl-octanoyl-ACP + proton + Malonyl-[acyl-carrier protein] => 8-methyl-3-oxo-decanoyl-ACP + acyl carrier protein + Carbon dioxide  (cytosol)
   Genes: SAG0329_RS116530 and (SAG0329_RS116555 or SAG0329_RS118555)
   MetaNetX MNXR47556

40. 8-methyl-3-oxo-decanoyl-ACPNADP+ oxidoreductase, EC 1.1.1.100
   8-methyl-3-oxo-decanoyl-ACP + proton + Nicotinamide adenine dinucleotide phosphate - reduced <=> 8-methyl-3-hydroxy-decanoyl-ACP + Nicotinamide adenine dinucleotide phosphate  (cytosol)
   Genes: SAG0329_RS116550 or SAG0329_RS118520
   MetaNetX MNXR27642

41. 8-methyl-3-hydroxy-decanoyl-ACP hydro-lyase, EC 4.2.1.59
   8-methyl-3-hydroxy-decanoyl-ACP => 8-methyl-trans-dec-2-enoyl-ACP + Water  (cytosol)
   MetaNetX MNXR27643

42. 8-methyl-trans-dec-2-enoyl-ACPNAD+ oxidoreductase (A-specific), EC 1.3.1.9
   8-methyl-trans-dec-2-enoyl-ACP + proton + Nicotinamide adenine dinucleotide - reduced => 8-methyl-decanoyl-ACP + Nicotinamide adenine dinucleotide  (cytosol)
   MetaNetX MNXR27709

43. 8-methyl-decanoyl-ACPmalonyl-[acyl-carrier-protein] C-acyltransferase (decarboxylating), EC 2.3.1.41
   8-methyl-decanoyl-ACP + proton + Malonyl-[acyl-carrier protein] => 10-methyl-3-oxo-dodecanoyl-ACP + acyl carrier protein + Carbon dioxide  (cytosol)
   Genes: SAG0329_RS116530 and (SAG0329_RS116555 or SAG0329_RS118555)
   MetaNetX MNXR47557

44. 10-methyl-3-oxo-dodecanoyl-ACPNADP+ oxidoreductase, EC 1.1.1.100
   10-methyl-3-oxo-dodecanoyl-ACP + proton + Nicotinamide adenine dinucleotide phosphate - reduced <=> 10-methyl-3-hydroxy-dodecanoyl-ACP + Nicotinamide adenine dinucleotide phosphate  (cytosol)
   Genes: SAG0329_RS116550 or SAG0329_RS118520
   MetaNetX MNXR27646

45. 10-methyl-3-hydroxy-dodecanoyl-ACP hydro-lyase, EC 4.2.1.59
   10-methyl-3-hydroxy-dodecanoyl-ACP => 10-methyl-trans-dodec-2-enoyl-ACP + Water  (cytosol)
   MetaNetX MNXR27647

46. 10-methyl-trans-dodec-2-enoyl-ACPNAD+ oxidoreductase (A-specific), EC 1.3.1.9
   10-methyl-trans-dodec-2-enoyl-ACP + proton + Nicotinamide adenine dinucleotide - reduced => 10-methyl-dodecanoyl-ACP + Nicotinamide adenine dinucleotide  (cytosol)
   MetaNetX MNXR27710

47. 10-methyl-dodecanoyl-ACPmalonyl-[acyl-carrier-protein] C-acyltransferase (decarboxylating), EC 2.3.1.41
   10-methyl-dodecanoyl-ACP + proton + Malonyl-[acyl-carrier protein] => 12-methyl-3-oxo-tetra-decanoyl-ACP + acyl carrier protein + Carbon dioxide  (cytosol)
   Genes: SAG0329_RS116530 and (SAG0329_RS116555 or SAG0329_RS118555)
   MetaNetX MNXR47558

48. 12-methyl-3-oxo-tetra-decanoyl-ACPNADP+ oxidoreductase, EC 1.1.1.100
   12-methyl-3-oxo-tetra-decanoyl-ACP + proton + Nicotinamide adenine dinucleotide phosphate - reduced <=> 12-methyl-3-hydroxy-tetra-decanoyl-ACP + Nicotinamide adenine dinucleotide phosphate  (cytosol)
   Genes: SAG0329_RS116550 or SAG0329_RS118520
   MetaNetX MNXR27650

49. 12-methyl-3-hydroxy-tetra-decanoyl-ACP hydro-lyase, EC 4.2.1.59
   12-methyl-3-hydroxy-tetra-decanoyl-ACP => 12-methyl-trans-tetra-dec-2-enoyl-ACP + Water  (cytosol)
   MetaNetX MNXR27651

50. 12-methyl-trans-tetra-dec-2-enoyl-ACPNAD+ oxidoreductase (A-specific), EC 1.3.1.9
   12-methyl-trans-tetra-dec-2-enoyl-ACP + proton + Nicotinamide adenine dinucleotide - reduced => 12-methyl-tetra-decanoyl-ACP + Nicotinamide adenine dinucleotide  (cytosol)
   MetaNetX MNXR27711

51. 12-methyl-tetra-decanoyl-ACPmalonyl-[acyl-carrier-protein] C-acyltransferase (decarboxylating), EC 2.3.1.41
   12-methyl-tetra-decanoyl-ACP + proton + Malonyl-[acyl-carrier protein] => 14-methyl-3-oxo-hexa-decanoyl-ACP + acyl carrier protein + Carbon dioxide  (cytosol)
   Genes: (SAG0329_RS118555 or SAG0329_RS116555) and SAG0329_RS116530
   MetaNetX MNXR47559

52. 14-methyl-3-oxo-hexa-decanoyl-ACPNADP+ oxidoreductase, EC 1.1.1.100
   14-methyl-3-oxo-hexa-decanoyl-ACP + proton + Nicotinamide adenine dinucleotide phosphate - reduced <=> 14-methyl-3-hydroxy-hexa-decanoyl-ACP + Nicotinamide adenine dinucleotide phosphate  (cytosol)
   Genes: SAG0329_RS116550 or SAG0329_RS118520
   MetaNetX MNXR27654

53. 14-methyl-3-hydroxy-hexa-decanoyl-ACP hydro-lyase, EC 4.2.1.59
   14-methyl-3-hydroxy-hexa-decanoyl-ACP => 14-methyl-trans-hexa-dec-2-enoyl-ACP + Water  (cytosol)
   MetaNetX MNXR27655

54. 14-methyl-trans-hexa-dec-2-enoyl-ACPNAD+ oxidoreductase (A-specific), EC 1.3.1.9
   14-methyl-trans-hexa-dec-2-enoyl-ACP + proton + Nicotinamide adenine dinucleotide - reduced => 14-methyl-hexa-decanoyl-ACP + Nicotinamide adenine dinucleotide  (cytosol)
   MetaNetX MNXR27712

55. 4-methyl-pentanoyl-ACPmalonyl-[acyl-carrier-protein] C-acyltransferase (decarboxylating), EC 2.3.1.41
   4-methyl-pentanoyl-ACP + proton + Malonyl-[acyl-carrier protein] => 6-methyl-3-oxo-heptanoyl-ACP + acyl carrier protein + Carbon dioxide  (cytosol)
   Genes: (SAG0329_RS116555 or SAG0329_RS118555) and SAG0329_RS116530
   MetaNetX MNXR47569

56. 6-methyl-3-oxo-heptanoyl-ACPNADP+ oxidoreductase, EC 1.1.1.100
   6-methyl-3-oxo-heptanoyl-ACP + proton + Nicotinamide adenine dinucleotide phosphate - reduced <=> 6-methyl-3-hydroxy-heptanoyl-ACP + Nicotinamide adenine dinucleotide phosphate  (cytosol)
   Genes: SAG0329_RS116550 or SAG0329_RS118520
   MetaNetX MNXR27688

57. 6-methyl-heptanoyl-ACPmalonyl-[acyl-carrier-protein] C-acyltransferase (decarboxylating), EC 2.3.1.41
   6-methyl-heptanoyl-ACP + proton + Malonyl-[acyl-carrier protein] => 8-methyl-3-oxo-nonanoyl-ACP + acyl carrier protein + Carbon dioxide  (cytosol)
   Genes: SAG0329_RS116530 and (SAG0329_RS118555 or SAG0329_RS116555)
   MetaNetX MNXR47570

58. 8-methyl-3-oxo-nonanoyl-ACPNADP+ oxidoreductase, EC 1.1.1.100
   8-methyl-3-oxo-nonanoyl-ACP + proton + Nicotinamide adenine dinucleotide phosphate - reduced <=> 8-methyl-3-hydroxy-nonanoyl-ACP + Nicotinamide adenine dinucleotide phosphate  (cytosol)
   Genes: SAG0329_RS116550 or SAG0329_RS118520
   MetaNetX MNXR27692

59. 8-methyl-nonanoyl-ACPmalonyl-[acyl-carrier-protein] C-acyltransferase (decarboxylating), EC 2.3.1.41
   8-methyl-nonanoyl-ACP + proton + Malonyl-[acyl-carrier protein] => 10-methyl-3-oxo-undecanoyl-ACP + acyl carrier protein + Carbon dioxide  (cytosol)
   Genes: (SAG0329_RS118555 or SAG0329_RS116555) and SAG0329_RS116530
   MetaNetX MNXR47571

60. 10-methyl-3-oxo-undecanoyl-ACPNADP+ oxidoreductase, EC 1.1.1.100
   10-methyl-3-oxo-undecanoyl-ACP + proton + Nicotinamide adenine dinucleotide phosphate - reduced <=> 10-methyl-3-hydroxy-undecanoyl-ACP + Nicotinamide adenine dinucleotide phosphate  (cytosol)
   Genes: SAG0329_RS116550 or SAG0329_RS118520
   MetaNetX MNXR27696

61. 3-hydroxyacyl-CoA dehydratase (3-hydroxyisobutyryl-CoA), EC 4.2.1.17
   2-Methylprop-2-enoyl-CoA + Water => (S)-3-Hydroxyisobutyryl-CoA  (cytosol)
   Genes: WP_000667371.1
   MetaNetX MNXR32870

62. 2-Methylprop-2-enoyl-CoA (2-Methylbut-2-enoyl-CoA), EC 4.2.1.17
   2-methylcrotonoyl-CoA(4-) + Water <=> (2S,3S)-3-hydroxy-2-methylbutanoyl-CoA(4-)  (cytosol)
   Genes: WP_000667371.1
   MetaNetX MNXR1873

63. 3-hydroxyacyl-CoA dehydrogenase (2-Methylacetoacetyl-CoA), EC 1.1.1.35
   (2S,3S)-3-hydroxy-2-methylbutanoyl-CoA(4-) + Nicotinamide adenine dinucleotide <=> 2-methylacetoacetyl-CoA(4-) + proton + Nicotinamide adenine dinucleotide - reduced  (cytosol)
   Genes: (unknown gene and SAG0329_RS113395) or SAG0329_RS113395
   MetaNetX MNXR2909

64. Fatty-Acid- Coenzyme A Ligase (Tetradecanoate), EC 6.2.1.3
   ATP + Coenzyme A + tetradecanoate (n-C14:0) => AMP + Diphosphate + Tetradecanoyl-CoA (n-C14:0CoA)  (cytosol)
   Genes: WP_000894041.1 or SAG0329_RS112190

65. C160 Fatty Acid Activation, EC 6.2.1.3
   ATP + Coenzyme A + Hexadecanoate (n-C16:0) => AMP + Palmitoyl-CoA (n-C16:0CoA) + Diphosphate  (cytosol)
   Genes: WP_000894041.1 or SAG0329_RS112190

66. Fatty-Acid- Coenzyme A Ligase (Hexadecenoate)
   ATP + Coenzyme A + Hexadecenoate (n-C16:1) <=> AMP + Hexadecenoyl-CoA (n-C16:1CoA) + Diphosphate  (cytosol)
   Genes: SAG0329_RS112190 or WP_000894041.1
   MetaNetX MNXR99156

67. C180 Fatty Acid Activation, EC 6.2.1.3
   ATP + Coenzyme A + octadecanoate (n-C18:0) => AMP + Diphosphate + Stearoyl-CoA (n-C18:0CoA)  (cytosol)
   Genes: WP_000894041.1 or SAG0329_RS112190

68. C181 Fatty Acid Activation, EC 6.2.1.3
   ATP + Coenzyme A + octadecenoate (n-C18:1) => AMP + Octadecenoyl-CoA (n-C18:1CoA) + Diphosphate  (cytosol)
   Genes: SAG0329_RS112190 or WP_000894041.1

69. fatty-acid--CoA ligase (ANTEISO15), EC 6.2.1.3
   ATP + Coenzyme A + Fatty acid (Anteiso-C15:0) <=> fa4coa,Anteiso-C15:0 CoA Anteisopentadecanoyl-CoA + AMP + Diphosphate  (cytosol)
   Genes: WP_000894041.1 or SAG0329_RS112190
   MetaNetX MNXR27602

70. fatty-acid--CoA ligase (ANTEISO17), EC 6.2.1.3
   ATP + Coenzyme A + Fatty acid (Anteiso-C17:0) <=> fa12coa,Anteiso-C17:0 CoA Anteisoheptadecanoyl-CoA + AMP + Diphosphate  (cytosol)
   Genes: SAG0329_RS112190 or WP_000894041.1
   MetaNetX MNXR27605

71. fatty-acid--CoA ligase (ISO14), EC 6.2.1.3
   ATP + Coenzyme A + Fatty acid (Iso-C14:0) <=> AMP + fa1coa,Iso-C14:0 CoA Isotetradecanoyl-CoA + Diphosphate  (cytosol)
   Genes: WP_000894041.1 or SAG0329_RS112190
   MetaNetX MNXR27601

72. fatty-acid--CoA ligase (ISO15), EC 6.2.1.3
   ATP + Coenzyme A + Fatty acid (Iso-C15:0) <=> AMP + fa3coa,Iso-C15:0 CoA Isopentadecanoyl-CoA + Diphosphate  (cytosol)
   Genes: SAG0329_RS112190 or WP_000894041.1
   MetaNetX MNXR27603

73. fatty-acid--CoA ligase (ISO16), EC 6.2.1.3
   ATP + Coenzyme A + Fatty acid (iso-C16:0) <=> AMP + fa6coa,Iso-C16:0 CoA Isohexadecanoyl-CoA + Diphosphate  (cytosol)
   Genes: WP_000894041.1 or SAG0329_RS112190
   MetaNetX MNXR27604

74. fatty-acid--CoA ligase (ISO17), EC 6.2.1.3
   ATP + Coenzyme A + Fatty acid (Iso-C17:0) <=> AMP + fa11coa, Iso-C17:0 CoA Isoheptadecanoyl-CoA + Diphosphate  (cytosol)
   Genes: WP_000894041.1 or SAG0329_RS112190
   MetaNetX MNXR27606

75. 3-hydroxyacyl-CoA dehydrogenase (acetoacetyl-CoA), EC 1.1.1.35
   Acetoacetyl-CoA + proton + Nicotinamide adenine dinucleotide - reduced <=> (S)-3-hydroxybutanoyl-CoA(4-) + Nicotinamide adenine dinucleotide  (cytosol)
   Genes: (SAG0329_RS113395 and unknown gene) or SAG0329_RS113395
   MetaNetX MNXR2899

76. 3-hydroxyacyl-CoA dehydratase (3-hydroxybutanoyl-CoA), EC 4.2.1.17
   (S)-3-hydroxybutanoyl-CoA(4-) <=> crotonoyl-CoA(4-) + Water  (cytosol)
   Genes: WP_000667371.1
   MetaNetX MNXR1863

77. 3-hydroxyacyl-CoA dehydrogenase (3-oxohexanoyl-CoA), EC 1.1.1.35
   3-Oxohexanoyl-CoA + proton + Nicotinamide adenine dinucleotide - reduced <=> (S)-3-Hydroxyhexanoyl-CoA + Nicotinamide adenine dinucleotide  (cytosol)
   Genes: (unknown gene and SAG0329_RS113395) or SAG0329_RS113395
   MetaNetX MNXR2901

78. 3-hydroxyacyl-CoA dehydrogenase (3-oxooctanoyl-CoA), EC 1.1.1.35
   3-Oxooctanoyl-CoA + proton + Nicotinamide adenine dinucleotide - reduced <=> (S)-3-Hydroxyoctanoyl-CoA + Nicotinamide adenine dinucleotide  (cytosol)
   Genes: (unknown gene and SAG0329_RS113395) or SAG0329_RS113395
   MetaNetX MNXR2902

79. 3-hydroxyacyl-CoA dehydratase (3-hydroxyoctanoyl-CoA), EC 4.2.1.17
   (S)-3-Hydroxyoctanoyl-CoA <=> Water + trans-Oct-2-enoyl-CoA  (cytosol)
   Genes: WP_000667371.1
   MetaNetX MNXR1867

80. 3-hydroxyacyl-CoA dehydrogenase (3-oxodecanoyl-CoA), EC 1.1.1.35
   3-Oxodecanoyl-CoA + proton + Nicotinamide adenine dinucleotide - reduced <=> (S)-3-Hydroxydecanoyl-CoA + Nicotinamide adenine dinucleotide  (cytosol)
   Genes: (SAG0329_RS113395 and unknown gene) or SAG0329_RS113395
   MetaNetX MNXR2903

81. 3-hydroxyacyl-CoA dehydratase (3-hydroxydecanoyl-CoA), EC 4.2.1.17
   (S)-3-Hydroxydecanoyl-CoA <=> trans-Dec-2-enoyl-CoA + Water  (cytosol)
   Genes: WP_000667371.1
   MetaNetX MNXR1868

82. 3-hydroxyacyl-CoA dehydrogenase (3-oxododecanoyl-CoA), EC 1.1.1.35
   3-Oxododecanoyl-CoA + proton + Nicotinamide adenine dinucleotide - reduced <=> (S)-3-Hydroxydodecanoyl-CoA + Nicotinamide adenine dinucleotide  (cytosol)
   Genes: (unknown gene and SAG0329_RS113395) or SAG0329_RS113395
   MetaNetX MNXR2904

83. 3-hydroxyacyl-CoA dehydratase (3-hydroxydodecanoyl-CoA), EC 4.2.1.17
   (S)-3-Hydroxydodecanoyl-CoA <=> trans-Dodec-2-enoyl-CoA + Water  (cytosol)
   Genes: WP_000667371.1
   MetaNetX MNXR1869

84. 3-hydroxyacyl-CoA dehydrogenase (3-oxotetradecanoyl-CoA), EC 1.1.1.35
   3-Oxotetradecanoyl-CoA + proton + Nicotinamide adenine dinucleotide - reduced <=> (S)-3-Hydroxytetradecanoyl-CoA + Nicotinamide adenine dinucleotide  (cytosol)
   Genes: (SAG0329_RS113395 and unknown gene) or SAG0329_RS113395
   MetaNetX MNXR2905

85. 3-hydroxyacyl-CoA dehydratase (3-hydroxytetradecanoyl-CoA), EC 4.2.1.17
   (S)-3-Hydroxytetradecanoyl-CoA <=> Water + trans-Tetradec-2-enoyl-CoA  (cytosol)
   Genes: WP_000667371.1
   MetaNetX MNXR1870

86. 3-hydroxyacyl-CoA dehydrogenase (3-oxohexadecanoyl-CoA), EC 1.1.1.35
   3-oxopalmitoyl-CoA(4-) + proton + Nicotinamide adenine dinucleotide - reduced <=> (S)-3-Hydroxyhexadecanoyl-CoA + Nicotinamide adenine dinucleotide  (cytosol)
   Genes: (SAG0329_RS113395 and unknown gene) or SAG0329_RS113395
   MetaNetX MNXR2906

87. 3-hydroxyacyl-CoA dehydratase (3-hydroxyhexadecanoyl-CoA), EC 4.2.1.17
   (S)-3-Hydroxyhexadecanoyl-CoA <=> Water + trans-Hexadec-2-enoyl-CoA  (cytosol)
   Genes: WP_000667371.1
   MetaNetX MNXR1871

88. 3-hydroxyadipyl-CoA dehydrogenase (NADH), EC 1.1.1.35
   (3S)-3-Hydroxyadipyl-CoA + Nicotinamide adenine dinucleotide => proton + Nicotinamide adenine dinucleotide - reduced + 3-Oxoadipyl-CoA  (cytosol)
   Genes: (SAG0329_RS113395 and unknown gene) or SAG0329_RS113395
   MetaNetX MNXR60328

89. beta-ketoacyl-ACP synthase, EC 2.3.1.41
   Acetyl-ACP + proton + Malonyl-[acyl-carrier protein] => acyl carrier protein + Acetoacetyl-ACP + Carbon dioxide  (cytosol)
   Genes: SAG0329_RS116530 and (SAG0329_RS118555 or SAG0329_RS116555)
   MetaNetX MNXR83172

90. 3-oxoacyl-[acyl-carrier-protein] reductase (n-C4:0), EC 1.1.1.100
   Acetoacetyl-ACP + proton + Nicotinamide adenine dinucleotide phosphate - reduced <=> (3R)-3-Hydroxyacyl-[acyl-carrier protein] + Nicotinamide adenine dinucleotide phosphate  (cytosol)
   Genes: SAG0329_RS116550 or SAG0329_RS118520
   MetaNetX MNXR74285

91. 3-hydroxyacyl-[acyl-carrier-protein] dehydratase (n-C4:0), EC 4.2.1.59
   (3R)-3-Hydroxyacyl-[acyl-carrier protein] => But-2-enoyl-[acyl-carrier protein] + Water  (cytosol)
   MetaNetX MNXR71008

92. enoyl-[acyl-carrier-protein] reductase (NADH) (n-C4:0), EC 1.3.1.9
   But-2-enoyl-[acyl-carrier protein] + proton + Nicotinamide adenine dinucleotide - reduced => Butyryl-ACP (n-C4:0ACP) + Nicotinamide adenine dinucleotide  (cytosol)

93. 3-oxoacyl-[acyl-carrier-protein] synthase (n-C6:0), EC 2.3.1.41
   Butyryl-ACP (n-C4:0ACP) + proton + Malonyl-[acyl-carrier protein] => 3-Oxohexanoyl-[acyl-carrier protein] + acyl carrier protein + Carbon dioxide  (cytosol)
   Genes: SAG0329_RS116530 and (SAG0329_RS116555 or SAG0329_RS118555)
   MetaNetX MNXR81385

94. 3-oxoacyl-[acyl-carrier-protein] reductase (n-C6:0), EC 1.1.1.100
   3-Oxohexanoyl-[acyl-carrier protein] + proton + Nicotinamide adenine dinucleotide phosphate - reduced <=> (R)-3-Hydroxyhexanoyl-[acyl-carrier protein] + Nicotinamide adenine dinucleotide phosphate  (cytosol)
   Genes: SAG0329_RS118520 or SAG0329_RS116550
   MetaNetX MNXR68190

95. 3-hydroxyacyl-[acyl-carrier-protein] dehydratase (n-C6:0), EC 4.2.1.59
   (R)-3-Hydroxyhexanoyl-[acyl-carrier protein] => Water + trans-Hex-2-enoyl-[acyl-carrier protein]  (cytosol)
   MetaNetX MNXR68177

96. enoyl-[acyl-carrier-protein] reductase (NADH) (n-C6:0), EC 1.3.1.9
   proton + Nicotinamide adenine dinucleotide - reduced + trans-Hex-2-enoyl-[acyl-carrier protein] => Hexanoyl-ACP (n-C6:0ACP) + Nicotinamide adenine dinucleotide  (cytosol)
   MetaNetX MNXR68780

97. 3-oxoacyl-[acyl-carrier-protein] synthase (n-C8:0), EC 2.3.1.41
   proton + Hexanoyl-ACP (n-C6:0ACP) + Malonyl-[acyl-carrier protein] => 3-Oxooctanoyl-[acyl-carrier protein] + acyl carrier protein + Carbon dioxide  (cytosol)
   Genes: (SAG0329_RS118555 or SAG0329_RS116555) and SAG0329_RS116530
   MetaNetX MNXR81386

98. 3-oxoacyl-[acyl-carrier-protein] reductase (n-C8:0), EC 1.1.1.100
   3-Oxooctanoyl-[acyl-carrier protein] + proton + Nicotinamide adenine dinucleotide phosphate - reduced <=> (R)-3-Hydroxyoctanoyl-[acyl-carrier protein] + Nicotinamide adenine dinucleotide phosphate  (cytosol)
   Genes: SAG0329_RS118520 or SAG0329_RS116550
   MetaNetX MNXR68191

99. 3-hydroxyacyl-[acyl-carrier-protein] dehydratase (n-C8:0), EC 4.2.1.59
   (R)-3-Hydroxyoctanoyl-[acyl-carrier protein] => Water + trans-Oct-2-enoyl-[acyl-carrier protein]  (cytosol)
   MetaNetX MNXR68178

100. enoyl-[acyl-carrier-protein] reductase (NADH) (n-C8:0), EC 1.3.1.9
   proton + Nicotinamide adenine dinucleotide - reduced + trans-Oct-2-enoyl-[acyl-carrier protein] => Nicotinamide adenine dinucleotide + Octanoyl-ACP (n-C8:0ACP)  (cytosol)
   MetaNetX MNXR68782

101. 3-oxoacyl-[acyl-carrier-protein] synthase (n-C10:0), EC 2.3.1.41
   proton + Malonyl-[acyl-carrier protein] + Octanoyl-ACP (n-C8:0ACP) => 3-Oxodecanoyl-[acyl-carrier protein] + acyl carrier protein + Carbon dioxide  (cytosol)
   Genes: SAG0329_RS116530 and (SAG0329_RS118555 or SAG0329_RS116555)
   MetaNetX MNXR81380

102. 3-oxoacyl-[acyl-carrier-protein] reductase (n-C10:0), EC 1.1.1.100
   3-Oxodecanoyl-[acyl-carrier protein] + proton + Nicotinamide adenine dinucleotide phosphate - reduced <=> (R)-3-Hydroxydecanoyl-[acyl-carrier protein] + Nicotinamide adenine dinucleotide phosphate  (cytosol)
   Genes: SAG0329_RS118520 or SAG0329_RS116550
   MetaNetX MNXR68183

103. 3-hydroxyacyl-[acyl-carrier-protein] dehydratase (n-C10:0), EC 4.2.1.59
   (R)-3-Hydroxydecanoyl-[acyl-carrier protein] => Water + trans-Dec-2-enoyl-[acyl-carrier protein]  (cytosol)
   MetaNetX MNXR68167

104. enoyl-[acyl-carrier-protein] reductase (NADH) (n-C10:0), EC 1.3.1.9
   proton + Nicotinamide adenine dinucleotide - reduced + trans-Dec-2-enoyl-[acyl-carrier protein] => Decanoyl-ACP (n-C10:0ACP) + Nicotinamide adenine dinucleotide  (cytosol)
   MetaNetX MNXR68768

105. 3-oxoacyl-[acyl-carrier-protein] synthase (n-C12:0), EC 2.3.1.41
   Decanoyl-ACP (n-C10:0ACP) + proton + Malonyl-[acyl-carrier protein] => 3-Oxododecanoyl-[acyl-carrier protein] + acyl carrier protein + Carbon dioxide  (cytosol)
   Genes: SAG0329_RS116530 and (SAG0329_RS118555 or SAG0329_RS116555)
   MetaNetX MNXR81381

106. 3-oxoacyl-[acyl-carrier-protein] reductase (n-C12:0), EC 1.1.1.100
   3-Oxododecanoyl-[acyl-carrier protein] + proton + Nicotinamide adenine dinucleotide phosphate - reduced <=> (R)-3-Hydroxydodecanoyl-[acyl-carrier protein] + Nicotinamide adenine dinucleotide phosphate  (cytosol)
   Genes: SAG0329_RS116550 or SAG0329_RS118520
   MetaNetX MNXR68184

107. 3-hydroxyacyl-[acyl-carrier-protein] dehydratase (n-C12:0), EC 4.2.1.59
   (R)-3-Hydroxydodecanoyl-[acyl-carrier protein] => Water + trans-Dodec-2-enoyl-[acyl-carrier protein]  (cytosol)
   MetaNetX MNXR68168

108. enoyl-[acyl-carrier-protein] reductase (NADH) (n-C12:0), EC 1.3.1.9
   proton + Nicotinamide adenine dinucleotide - reduced + trans-Dodec-2-enoyl-[acyl-carrier protein] => Dodecanoyl-ACP (n-C12:0ACP) + Nicotinamide adenine dinucleotide  (cytosol)
   MetaNetX MNXR68770

109. 3-oxoacyl-[acyl-carrier-protein] synthase (n-C14:0), EC 2.3.1.41
   Dodecanoyl-ACP (n-C12:0ACP) + proton + Malonyl-[acyl-carrier protein] => 3-Oxotetradecanoyl-[acyl-carrier protein] + acyl carrier protein + Carbon dioxide  (cytosol)
   Genes: SAG0329_RS116530 and (SAG0329_RS118555 or SAG0329_RS116555)
   MetaNetX MNXR81382

110. 3-oxoacyl-[acyl-carrier-protein] reductase (n-C14:0), EC 1.1.1.100
   3-Oxotetradecanoyl-[acyl-carrier protein] + proton + Nicotinamide adenine dinucleotide phosphate - reduced <=> (R)-3-Hydroxytetradecanoyl-[acyl-carrier protein] + Nicotinamide adenine dinucleotide phosphate  (cytosol)
   Genes: SAG0329_RS118520 or SAG0329_RS116550
   MetaNetX MNXR68185

111. 3-hydroxyacyl-[acyl-carrier-protein] dehydratase (n-C14:0), EC 4.2.1.59
   (R)-3-Hydroxytetradecanoyl-[acyl-carrier protein] => Water + trans-Tetradec-2-enoyl-[acyl-carrier protein]  (cytosol)
   MetaNetX MNXR68170

112. enoyl-[acyl-carrier-protein] reductase (NADH) (n-C14:0), EC 1.3.1.9
   proton + Nicotinamide adenine dinucleotide - reduced + trans-Tetradec-2-enoyl-[acyl-carrier protein] => Myristoyl-ACP (n-C14:0ACP) + Nicotinamide adenine dinucleotide  (cytosol)
   MetaNetX MNXR68773

113. 3-oxoacyl-[acyl-carrier-protein] synthase (n-C16:0), EC 2.3.1.41
   proton + Malonyl-[acyl-carrier protein] + Myristoyl-ACP (n-C14:0ACP) => 3-Oxohexadecanoyl-[acyl-carrier protein] + acyl carrier protein + Carbon dioxide  (cytosol)
   Genes: (SAG0329_RS118555 or SAG0329_RS116555) and SAG0329_RS116530
   MetaNetX MNXR81383

114. 3-oxoacyl-[acyl-carrier-protein] reductase (n-C16:0), EC 1.1.1.100
   3-Oxohexadecanoyl-[acyl-carrier protein] + proton + Nicotinamide adenine dinucleotide phosphate - reduced <=> R-3-hydroxypalmitoyl-[acyl-carrier protein] + Nicotinamide adenine dinucleotide phosphate  (cytosol)
   Genes: SAG0329_RS118520 or SAG0329_RS116550
   MetaNetX MNXR68186

115. 3-hydroxyacyl-[acyl-carrier-protein] dehydratase (n-C16:0), EC 4.2.1.59
   R-3-hydroxypalmitoyl-[acyl-carrier protein] => Water + trans-Hexadec-2-enoyl-[acyl-carrier protein]  (cytosol)
   MetaNetX MNXR68172

116. enoyl-[acyl-carrier-protein] reductase (NADH) (n-C16:0), EC 1.3.1.9
   proton + Nicotinamide adenine dinucleotide - reduced + trans-Hexadec-2-enoyl-[acyl-carrier protein] => Nicotinamide adenine dinucleotide + Palmitoyl-ACP (n-C16:0ACP)  (cytosol)
   MetaNetX MNXR74372

117. 3-oxoacyl-[acyl-carrier-protein] synthase (n-C18:0), EC 2.3.1.41
   proton + Malonyl-[acyl-carrier protein] + Palmitoyl-ACP (n-C16:0ACP) => 3-Oxooctadecanoyl-[acyl-carrier protein] + acyl carrier protein + Carbon dioxide  (cytosol)
   Genes: SAG0329_RS116530 and (SAG0329_RS118555 or SAG0329_RS116555)
   MetaNetX MNXR79893

118. 3-oxoacyl-[acyl-carrier-protein] reductase (n-C18:0), EC 1.1.1.100
   3-Oxooctadecanoyl-[acyl-carrier protein] + proton + Nicotinamide adenine dinucleotide phosphate - reduced <=> (R)-3-Hydroxyoctadecanoyl-[acyl-carrier protein] + Nicotinamide adenine dinucleotide phosphate  (cytosol)
   Genes: SAG0329_RS116550 or SAG0329_RS118520
   MetaNetX MNXR27735

119. 3-hydroxyacyl-[acyl-carrier-protein] dehydratase (n-C18:0), EC 4.2.1.59
   (R)-3-Hydroxyoctadecanoyl-[acyl-carrier protein] => Water + trans-octadec-2-enoyl-[acyl-carrier protein]  (cytosol)
   MetaNetX MNXR27736

120. enoyl-[acyl-carrier-protein] reductase (NADH) (n-C18:0), EC 1.3.1.9
   proton + Nicotinamide adenine dinucleotide - reduced + trans-octadec-2-enoyl-[acyl-carrier protein] => Nicotinamide adenine dinucleotide + Octadecanoyl-ACP (n-C18:0ACP)  (cytosol)
   MetaNetX MNXR27738

Genes: SAG0329_RS118520, SAG0329_RS116550, SAG0329_RS116530, SAG0329_RS118555, SAG0329_RS116555, WP_000667371.1, WP_000894041.1, SAG0329_RS112190, SAG0329_RS113395